AGORA2 Enterococcus faecalis OG1X: Alanine and aspartate metabolism
Organism: Enterococcus faecalis OG1X
7 reactions and 9 genes.

reaction | equation | compartment | EC | gene rule | PMID
Alanine glyoxylate aminotransferase (irreversible) | L-alanine + glyoxylate -> Glycine + Pyruvate | cytosol | 2.6.1.44 | OG1X_RS12830 and OG1X_RS12830 | -
Alanine Racemase | L-alanine <-> D-alanine | cytosol | 5.1.1.1 | 1027372.3.831.peg | -
D-alanine--D-alanine ligase (EC 6.3.2.4) | 2 D-alanine + ATP -> ADP + D-Alanyl-D-alanine + H+ + phosphate | cytosol | 6.3.2.4 | - | -
Argininosuccinate Lyase | N(omega)-(L-Arginino)succinate <-> L-arginine + Fumarate | cytosol | 4.3.2.1 | 1027372.3.1113_25.peg | -
N-Acetyl-L-Aspartate Amidohydrolase | N-acetyl-L-aspartate(2-) + H2O -> Acetate + L-aspartate | cytosol | 3.5.1.15 | OG1X_RS13120 | -
Aspartate Transaminase | 2-Oxoglutarate + L-aspartate <-> L-glutamate + Oxaloacetate | cytosol | 2.6.1.1 | 1027372.3.1216.peg or 1027372.3.2372.peg or 1027372.3.2373.peg or 1027372.3.873.peg | -
L-Asparagine Amidohydrolase / Cyanoamino Acid Metabolism / Nitrogen Metabolism Ec:3.5.1.1 Ec:3.5.1.38 | L-asparagine + H2O -> L-aspartate + Ammonium | cytosol | 3.5.1.38 | 1027372.3.1659_15.peg | -